even iso-branched-chain fatty acid biosynthesis in an organism or community that the file does not name
Subsystem of filtered-Reactions.tbl (DriesClose/Validation-PaRMMoSaHN), a genome-scale metabolic model of an organism or community that the file does not name. It holds 24 reactions and 6 genes.

- 2-Oxoglutarate + L-Leucine <-> L-Glutamate + 4MOP in the cytosol. L-Leucine:2-oxoglutarate aminotransferase (EC 2.6.1.42), encoded by BCPNCO_07695.
- 2-Oxoglutarate + L-Valine <-> L-Glutamate + 3-Methyl-2-oxobutanoate in the cytosol. L-Valine:2-oxoglutarate aminotransferase (EC 2.6.1.42), encoded by BCPNCO_07695.
- 2-Oxoglutarate + L-Isoleucine <-> L-Glutamate + 3MOP in the cytosol. L-Isoleucine:2-oxoglutarate aminotransferase (EC 2.6.1.42), encoded by BCPNCO_07695.
- H+ + NADH + But-2-enoyl-[acyl-carrier protein] -> NAD + Butyryl-ACP in the cytosol. Butyryl-[acyl-carrier protein]:malonyl-CoA C-acyltransferase(decarboxylating, oxoacyl- and enoyl-reducing) (EC 1.3.1.9), encoded by BCPNCO_02550.
- H+ + Butyryl-ACP + Malonyl-acyl-carrierprotein- -> CO2 + ACP + 3-Oxohexanoyl-[acp] in the cytosol. butyryl-[acyl-carrier protein]:malonyl-[acyl-carrier-protein] C-acyltransferase (decarboxylating) (EC 2.3.1.179, 2.3.1.41), encoded by BCPNCO_10345 or BCPNCO_18235 or BCPNCO_18260 or BCPNCO_19560.
- H+ + NADH + (2E)-Tetradecenoyl-[acp] -> NAD + Myristoyl-ACP in the cytosol. Tetradecanoyl-[acyl-carrier protein]:malonyl-CoA C-acyltransferase(decarboxylating, oxoacyl- and enoyl-reducing) (EC 1.3.1.9), encoded by BCPNCO_02550.
- H+ + Myristoyl-ACP + Malonyl-acyl-carrierprotein- -> CO2 + ACP + 3-oxohexadecanoyl-acp in the cytosol. Tetradecanoyl-[acyl-carrier protein]:malonyl-[acyl-carrier-protein] C-acyltransferase (decarboxylating) (EC 2.3.1.179, 2.3.1.41), encoded by BCPNCO_10345 or BCPNCO_18235 or BCPNCO_18260 or BCPNCO_19560.
- H+ + NADH + (2E)-Dodecenoyl-[acp] -> NAD + Dodecanoyl-ACP in the cytosol. Dodecanoyl-[acyl-carrier protein]:malonyl-CoA C-acyltransferase(decarboxylating, oxoacyl- and enoyl-reducing) (EC 1.3.1.9), encoded by BCPNCO_02550.
- H+ + Dodecanoyl-ACP + Malonyl-acyl-carrierprotein- -> CO2 + ACP + 3-oxotetradecanoyl-acp in the cytosol. dodecanoyl-[acyl-carrier-protein]:malonyl-[acyl-carrier-protein] C-acyltransferase (decarboxylating) (EC 2.3.1.179, 2.3.1.41), encoded by BCPNCO_10345 or BCPNCO_18235 or BCPNCO_18260 or BCPNCO_19560.
- H+ + NADH + (2E)-Octenoyl-[acp] -> NAD + Octanoyl-ACP in the cytosol. Octanoyl-[acyl-carrier protein]:malonyl-CoA C-acyltransferase(decarboxylating, oxoacyl- and enoyl-reducing) (EC 1.3.1.9), encoded by BCPNCO_02550.
- H+ + Octanoyl-ACP + Malonyl-acyl-carrierprotein- -> CO2 + 3-oxodecanoyl-acp + ACP in the cytosol. Octanoyl-[acyl-carrier protein]:malonyl-[acyl-carrier-protein] C-acyltransferase (decarboxylating) (EC 2.3.1.179, 2.3.1.41), encoded by BCPNCO_10345 or BCPNCO_18235 or BCPNCO_18260 or BCPNCO_19560.
- H+ + NADH + (2E)-Hexenoyl-[acp] -> NAD + Hexanoyl-ACP in the cytosol. Hexanoyl-[acyl-carrier protein]:malonyl-CoA C-acyltransferase(decarboxylating, oxoacyl- and enoyl-reducing) (EC 1.3.1.9), encoded by BCPNCO_02550.
- H+ + Hexanoyl-ACP + Malonyl-acyl-carrierprotein- -> CO2 + ACP + 3-oxooctanoyl-acp in the cytosol. hexanoyl-[acyl-carrier protein]:malonyl-[acyl-carrier-protein] C-acyltransferase (decarboxylating) (EC 2.3.1.179, 2.3.1.41), encoded by BCPNCO_10345 or BCPNCO_18235 or BCPNCO_18260 or BCPNCO_19560.
- H+ + NADH + (2E)-Decenoyl-[acp] -> NAD + Decanoyl-ACP in the cytosol. Decanoyl-[acyl-carrier protein]:malonyl-CoA C-acyltransferase(decarboxylating, oxoacyl- and enoyl-reducing) (EC 1.3.1.9), encoded by BCPNCO_02550.
- H+ + Decanoyl-ACP + Malonyl-acyl-carrierprotein- -> CO2 + ACP + 3-oxododecanoyl-acp in the cytosol. Decanoyl-[acyl-carrier protein]:malonyl-[acyl-carrier-protein] C-acyltransferase (decarboxylating) (EC 2.3.1.179, 2.3.1.41), encoded by BCPNCO_10345 or BCPNCO_18235 or BCPNCO_18260 or BCPNCO_19560.
- H+ + NADH + (2E)-Hexadecenoyl-[acp] -> NAD + hexadecanoyl-acp in the cytosol. Hexadecanoyl-[acyl-carrier protein]:malonyl-CoA C-acyltransferase(decarboxylating, oxoacyl- and enoyl-reducing) (EC 1.3.1.9), encoded by BCPNCO_02550.
- H+ + Malonyl-acyl-carrierprotein- + Acetyl-ACP -> CO2 + ACP + Acetoacetyl-ACP in the cytosol. Acyl-[acyl-carrier-protein]:malonyl-[acyl-carrier-protein] C-acyltransferase (decarboxylating) (EC 2.3.1.179, 2.3.1.41), encoded by BCPNCO_10345 or BCPNCO_18235 or BCPNCO_18260 or BCPNCO_19560.
- H+ + NADH + trans-2,3-Dehydroacyl-[acyl-carrier protein] -> NAD + Acyl-[acyl-carrier protein] in the cytosol. acyl-[acyl-carrier-protein]:NAD+ oxidoreductase (EC 1.3.1.9), encoded by BCPNCO_02550.
- H+ + NADH + (2E)-Octadecenoyl-[acp] -> NAD + Stearoyl-[acyl-carrier protein] in the cytosol. rxn07579 (EC 1.3.1.9), encoded by BCPNCO_02550.
- H+ + NADH + trans-3-cis-5-dodecenoyl-[acyl-carrier protein] <-> NAD + cis-dodec-5-enoyl-[acyl-carrier protein] in the cytosol. enoyl-[acyl-carrier-protein] reductase (NADH) (n-C12:1) (EC 1.3.1.9), encoded by BCPNCO_02550.
- H+ + NADH + trans-3-cis-7-myristoleoyl-[acyl-carrier protein] <-> NAD + Tetradecenoyl-ACP in the cytosol. enoyl-[acyl-carrier-protein] reductase (NADH) (n-C14:1) (EC 1.3.1.9), encoded by BCPNCO_02550.
- H+ + NADH + (2E)-Hexadecenoyl-[acp] -> NAD + Palmitoyl-ACP in the cytosol. trans hexadecenoyl-[acp] reductase (EC 1.3.1.9), encoded by BCPNCO_02550.
- H+ + NADH + trans-3-cis-9-palmitoleoyl-[acyl-carrier protein] <-> NAD + Hexadecenoyl-ACP in the cytosol. enoyl-[acyl-carrier-protein] reductase (NADH) (n-C16:1) (EC 1.3.1.9), encoded by BCPNCO_02550.
- H+ + NADH + trans-3-cis-11-vacceoyl-[acyl-carrier protein] <-> NAD + Octadecenoyl-ACP in the cytosol. enoyl-[acyl-carrier-protein] reductase (NADH) (n-C18:1) (EC 1.3.1.9), encoded by BCPNCO_02550.

Genes: BCPNCO_07695, BCPNCO_02550, BCPNCO_10345, BCPNCO_18235, BCPNCO_18260, BCPNCO_19560